A KEGG organism pathway
Organism: Caulobacter sp. FWC26 (Prokaryotes > Bacteria > Alphaproteobacteria > Caulobacter)
Genes are placed on KEGG's reference pathway by orthology. The organism may not use every step.
Only part of this genome's gene assignments is listed here.

[Reactions]
Phosphatidate => CDP-diacylglycerol. CTP + Phosphatidate <=> Diphosphate + CDP-diacylglycerol (R01799, EC 2.7.7.41). Catalysed by phosphatidate cytidylyltransferase: CSW63_12635.
Phosphatidylcholine => Choline phosphate + 1,2-Diacyl-sn-glycerol. Phosphatidylcholine + H2O <=> 1,2-Diacyl-sn-glycerol + Choline phosphate (R01312, EC 3.1.4.3). Catalysed by phospholipase C: CSW63_06295, CSW63_06500.
sn-Glycero-3-phosphocholine => sn-Glycerol 3-phosphate + Choline. sn-Glycero-3-phosphocholine + H2O <=> Choline + sn-Glycerol 3-phosphate (R01030, EC 3.1.4.46). Catalysed by glycerophosphoryl diester phosphodiesterase: CSW63_05685, CSW63_08240, CSW63_20070.
sn-Glycerol 3-phosphate <=> Glycerone phosphate. sn-Glycerol 3-phosphate + NAD+ <=> Glycerone phosphate + NADH + H+ (R00842, EC 1.1.1.94). Catalysed by glycerol-3-phosphate dehydrogenase (NAD(P)+): CSW63_01935.
1-Acyl-sn-glycerol 3-phosphate => Phosphatidate. Phosphatidate + CoA <=> 1-Acyl-sn-glycerol 3-phosphate + Acyl-CoA (R02241, EC 2.3.1.51). Catalysed by 1-acyl-sn-glycerol-3-phosphate acyltransferase: CSW63_12325, CSW63_15970.
sn-Glycerol 3-phosphate <=> Glycerone phosphate. sn-Glycerol 3-phosphate + NADP+ <=> Glycerone phosphate + NADPH + H+ (R00844, EC 1.1.1.94). Catalysed by glycerol-3-phosphate dehydrogenase (NAD(P)+): CSW63_01935.
sn-Glycerol 3-phosphate => 1-Acyl-sn-glycerol 3-phosphate. Acyl phosphate + sn-Glycerol 3-phosphate <=> 1-Acyl-sn-glycerol 3-phosphate + Orthophosphate (R12241, EC 2.3.1.275). Catalysed by acyl phosphate:glycerol-3-phosphate acyltransferase: plsY (CSW63_08525).
Phosphatidylethanolamine => Ethanolamine phosphate + 1,2-Diacyl-sn-glycerol. Phosphatidylethanolamine + H2O <=> 1,2-Diacyl-sn-glycerol + Ethanolamine phosphate (R02052, EC 3.1.4.3). Catalysed by phospholipase C: CSW63_06295, CSW63_06500.
sn-Glycero-3-phosphoethanolamine => Ethanolamine + sn-Glycerol 3-phosphate. sn-Glycero-3-phosphoethanolamine + H2O <=> Ethanolamine + sn-Glycerol 3-phosphate (R01470, EC 3.1.4.46). Catalysed by glycerophosphoryl diester phosphodiesterase: CSW63_05685, CSW63_08240, CSW63_20070.
2-Acyl-sn-glycero-3-phosphoethanolamine => Phosphatidylethanolamine. Acyl-[acyl-carrier protein] + 2-Acyl-sn-glycero-3-phosphoethanolamine <=> Acyl-carrier protein + Phosphatidylethanolamine (R04864, EC 2.3.1.40). Catalysed by acyl-[acyl-carrier-protein]-phospholipid O-acyltransferase / long-chain-fatty-acid--[acyl-carrier-protein] ligase: CSW63_12040.
CDP-diacylglycerol => Phosphatidylglycerophosphate. CDP-diacylglycerol + sn-Glycerol 3-phosphate <=> CMP + Phosphatidylglycerophosphate (R01801, EC 2.7.8.5). Catalysed by CDP-diacylglycerol---glycerol-3-phosphate 3-phosphatidyltransferase: pgsA (CSW63_06920).
Phosphatidylglycerol => 1,2-Diacyl-sn-glycerol + 1,2-Diacyl-sn-glycerol. Phosphatidylglycerol + H2O <=> 1,2-Diacyl-sn-glycerol + sn-Glycerol 3-phosphate (R02027, EC 3.1.4.3). Catalysed by phospholipase C: CSW63_06295, CSW63_06500.

[Other genes on the map]
CSW63_16180: alpha/beta hydrolase [K01048; EC 3.1.1.5]

Name of this pathway: Glycerophospholipid metabolism - Caulobacter sp. FWC26
KEGG pathway cauf00564
Class: Metabolism > Lipid metabolism
